One subsystem of RA2 (SystemsBioinformatics/pub-data), a genome-scale metabolic model of Pseudomonas putida KT2440: 14 reactions and 28 genes.

1. (S)-1-pyrroline-5-carboxylate:NAD+ oxidoreductase, EC 1.2.1.88
   2 H2O + NAD+ + (S)-1-Pyrroline-5-carboxylate ⇌ NADH + L-Glutamate + H+  (system)
   Genes: PP_4947

2. L-glutamate:NAD+ oxidoreductase (transaminating), EC 1.4.1.14
   NAD+ + 2 L-Glutamate ⇌ NADH + 2-Oxoglutarate + L-Glutamine + H+  (system)
   Genes: PP_5076 or PP_5075

3. L-Glutamate:NADP+ oxidoreductase (transaminating), EC 1.4.1.13
   NADP+ + 2 L-Glutamate ⇌ NADPH + 2-Oxoglutarate + L-Glutamine + H+  (system)
   Genes: PP_5076 or PP_5075

4. 4-aminobutanoate:2-oxoglutarate aminotransferase, EC 2.6.1.19
   2-Oxoglutarate + 4-Aminobutanoate ⇌ L-Glutamate + Succinate semialdehyde  (system)
   Genes: PP_0214 or PP_4108 or PP_4154

5. L-aspartate:L-glutamine amido-ligase (AMP-forming), EC 6.3.5.4
   H2O + ATP + L-Aspartate + L-Glutamine ⇌ Diphosphate + AMP + L-Glutamate + L-Asparagine  (system)
   Genes: PP_1750

6. (S)-1-pyrroline-5-carboxylate:NADP+ oxidoreductase, EC 1.2.1.88
   2 H2O + NADP+ + (S)-1-Pyrroline-5-carboxylate ⇌ NADPH + L-Glutamate + H+  (system)
   Genes: PP_4947

7. L-glutamine:D-fructose-6-phosphate isomerase (deaminating);, EC 2.6.1.16
   L-Glutamine + D-Fructose 6-phosphate ⇌ L-Glutamate + D-Glucosamine 6-phosphate  (system)
   Genes: PP_5409

8. L-Asparagine amidohydrolase, EC 3.5.1.1, 3.5.1.38, 3.5.5.4
   H2O + L-Asparagine ⇌ Ammonia + L-Aspartate  (system)
   Genes: PP_2453 or PP_1160 or PP_0495

9. L-Aspartic acid:oxygen oxidoreductase (deaminating), EC 1.4.3.2, 1.4.3.16
   H2O + Oxygen + L-Aspartate ⇌ Ammonia + Hydrogen peroxide + Oxaloacetate  (system)
   Genes: PP_1426

10. L-aspartate ammonia-lyase (fumarate-forming), EC 4.3.1.1
   L-Aspartate ⇌ Ammonia + Fumarate  (system)
   Genes: PP_0944 or PP_5338

11. succinate-semialdehyde:NAD+ oxidoreductase, EC 1.2.1.16, 1.2.1.24
   H2O + NAD+ + Succinate semialdehyde ⇌ NADH + Succinate + H+  (system)
   Genes: PP_3646 or PP_1948 or PP_0213 or PP_4422 or PP_5372 or PP_2694 or PP_3151 or PP_0665 or PP_5258 or PP_2488

12. succinate-semialdehyde:NADP+ oxidoreductase, EC 1.2.1.16, 1.2.1.79
   H2O + NADP+ + Succinate semialdehyde ⇌ NADPH + Succinate + H+  (system)
   Genes: PP_3646 or PP_1948 or PP_0213 or PP_4422 or PP_5372 or PP_2694 or PP_3151 or PP_0665 or PP_5258 or PP_2488

13. 4-aminobutanoate:pyruvate aminotransferase, EC 2.6.1.96
   Pyruvate + 4-Aminobutanoate ⇌ L-Alanine + Succinate semialdehyde  (system)
   Genes: PP_2799 or PP_3718

14. L-alanine:NAD+ oxidoreductase (deaminating), EC 1.4.1.1
   H2O + NAD+ + L-Alanine ⇌ NADH + Ammonia + Pyruvate + H+  (system)
   Genes: PP_4431 or PP_3190

Subsystem: Alanine, aspartate and glutamate metabolism